Clostridium_pasteurianum_BC1_SEED_model (Waschina/gapseqEval): Primary bile acid biosynthesis
Organism: Clostridium pasteurianum BC1
6 reactions and 3 genes.
The model file names no subsystems; reactions are grouped by the subsystem or pathway that their identifiers have in BiGG, VMH, KEGG or MetaCyc, so a group may be only a fragment of its pathway.

- H2O + Taurochenodeoxycholate ⇌ Taurine + Chenodiol in the cytosol_0. chenodeoxycholoyltaurine amidohydrolase (EC 3.5.1.24, 3.5.1.74), encoded by fig|86416.3.peg.4482 or fig|86416.3.peg.3038.
- H2O + Taurocholate ⇌ Taurine + Cholate in the cytosol_0. Taurocholate amidohydrolase (EC 3.5.1.24), encoded by fig|86416.3.peg.4482 or fig|86416.3.peg.3038.
- H2O + Glycocholate ⇌ Glycine + Cholate in the cytosol_0. Glycocholate amidohydrolase (EC 3.5.1.24), encoded by fig|86416.3.peg.3038 or fig|86416.3.peg.4482.
- H2O + Glycochenodeoxycholate ⇌ Glycine + Chenodiol in the cytosol_0. Glycochenodeoxycholate amidohydrolase (EC 3.5.1.24), encoded by fig|86416.3.peg.3038 or fig|86416.3.peg.4482.
- Propionyl-CoA + Choloyl-CoA ⇌ CoA + 3alpha,7alpha,12alpha-Trihydroxy-5beta-24-oxocholestanoyl-CoA in the cytosol_0. 3alpha 7alpha 12alpha trihydroxy 5beta cholanoyl CoA propanoyl CoA C acyltransferase (EC 2.3.1.176), encoded by fig|86416.3.peg.3753.
- Propionyl-CoA + Chenodeoxycholoyl-CoA ⇌ CoA + 3alpha,7alpha-Dihydroxy-5beta-24-oxocholestanoyl-CoA in the cytosol_0. Propanoyl-CoA:acetyl-CoA C-acyltransferase (EC 2.3.1.176), encoded by fig|86416.3.peg.3753.

Genes: fig|86416.3.peg.4482, fig|86416.3.peg.3038, fig|86416.3.peg.3753